One subsystem of Core_model_1_0_0_alpha (Toepfer-Lab/C3-C4_spectrum), a genome-scale metabolic model of an organism or community that the file does not name: 3 reactions.

- H2CO3 + ATP + ACETYL-COA => H+ + MALONYL-COA + ADP + Pi in the plastid. ACETYL-COA-CARBOXYLTRANSFER-RXN:Acetyl-CoA carboxylase (EC 6.4.1.2), no gene assigned.
- MALONYL-COA + ACP => CO-A + MALONYL_ACP in the plastid. MALONYL-COA-ACP-TRANSACYL-RXN:[Acyl-carrier protein] S-malonyltransferase (EC 2.3.1.39), no gene assigned.
- MALONYL_ACP + H+ + ACETYL-COA => Acetoacetyl_ACPs + CARBON-DIOXIDE + CO-A in the plastid. 2.3.1.180-RXN:Beta-ketoacyl-acyl-carrier-protein synthase III, no gene assigned.

Subsystem: fattyacidbiosynthesisinitiationI